One subsystem of SRR22360833_bin.1 (ParkinsonLab/Chicken_microbiome), a genome-scale metabolic model of an organism or community that the file does not name: 33 reactions and 1 gene.

- ATP + CoA + Butyrate → AMP + H+ + PPi + Butyryl-CoA in the cytosol. Butanoate:CoA ligase (AMP-forming) (EC 6.2.1.2, 6.2.1.3), encoded by k141_18106_168_1709.
- ATP + CoA + Palmitate → AMP + H+ + PPi + Palmitoyl-CoA in the cytosol. Palmitate:CoA ligase (AMP-forming) (EC 6.2.1.2, 6.2.1.3), encoded by k141_18106_168_1709.
- ATP + CoA + fa1 → AMP + PPi + fa1coa in the cytosol. FACOAL140(ISO) (EC 6.2.1.2, 6.2.1.3), encoded by k141_18106_168_1709.
- ATP + CoA + fa4 → AMP + PPi + fa4coa in the cytosol. FACOAL150(anteiso) (EC 6.2.1.2, 6.2.1.3), encoded by k141_18106_168_1709.
- ATP + CoA + fa3 → AMP + PPi + fa3coa in the cytosol. FACOAL150(ISO) (EC 6.2.1.2, 6.2.1.3), encoded by k141_18106_168_1709.
- ATP + CoA + fa6 → AMP + PPi + fa6coa in the cytosol. FACOAL160(ISO) (EC 6.2.1.2, 6.2.1.3), encoded by k141_18106_168_1709.
- ATP + CoA + fa12 → AMP + PPi + fa12coa in the cytosol. FACOAL170(anteiso) (EC 6.2.1.2, 6.2.1.3), encoded by k141_18106_168_1709.
- ATP + CoA + fa11 → AMP + PPi + fa11coa in the cytosol. FACOAL170(ISO) (EC 6.2.1.2, 6.2.1.3), encoded by k141_18106_168_1709.
- ATP + CoA + Myristic acid → AMP + H+ + PPi + Myristoyl-CoA in the cytosol. acyl-coenzyme A ligase (EC 6.2.1.2, 6.2.1.3), encoded by k141_18106_168_1709.
- ATP [cytosol] + CoA [cytosol] + H+ [extracellular space] + Decanoate [extracellular space] → AMP [cytosol] + 2 H+ [cytosol] + PPi [cytosol] + Decanoyl-CoA [cytosol]. fatty-acid-CoA ligase (decanoate transport via vectoral Co-A coupling) (EC 6.2.1.2, 6.2.1.3), encoded by k141_18106_168_1709.
- ATP [cytosol] + CoA [cytosol] + H+ [extracellular space] + ddca [extracellular space] → AMP [cytosol] + 2 H+ [cytosol] + PPi [cytosol] + Lauroyl-CoA [cytosol]. fatty-acid-CoA ligase (dodecanoate transport via vectoral Co-A coupling) (EC 6.2.1.2, 6.2.1.3), encoded by k141_18106_168_1709.
- ATP [cytosol] + CoA [cytosol] + H+ [extracellular space] + Myristic acid [extracellular space] → AMP [cytosol] + 2 H+ [cytosol] + PPi [cytosol] + Myristoyl-CoA [cytosol]. fatty-acid-CoA ligase (tetradecanoate transport via vectoral Co-A coupling) (EC 6.2.1.2, 6.2.1.3), encoded by k141_18106_168_1709.
- ATP [cytosol] + CoA [cytosol] + H+ [extracellular space] + tetradecenoate [extracellular space] → AMP [cytosol] + H+ [cytosol] + PPi [cytosol] + Tetradecenoyl-CoA [cytosol]. fatty-acid-CoA ligase (tetradecenoate transport via vectoral Co-A coupling) (EC 6.2.1.2, 6.2.1.3), encoded by k141_18106_168_1709.
- ATP [cytosol] + CoA [cytosol] + H+ [extracellular space] + Palmitate [extracellular space] → AMP [cytosol] + 2 H+ [cytosol] + PPi [cytosol] + Palmitoyl-CoA [cytosol]. fatty-acid-CoA ligase (hexadecanoate transport via vectoral Co-A coupling) (EC 6.2.1.2, 6.2.1.3), encoded by k141_18106_168_1709.
- ATP [cytosol] + CoA [cytosol] + H+ [extracellular space] + hexadecenoate [extracellular space] → AMP [cytosol] + H+ [cytosol] + PPi [cytosol] + Hexadecenoyl-CoA [cytosol]. fatty-acid-CoA ligase (hexadecenoate transport via vectoral Co-A coupling) (EC 6.2.1.2, 6.2.1.3), encoded by k141_18106_168_1709.
- ATP [cytosol] + CoA [cytosol] + H+ [extracellular space] + ocdca [extracellular space] → AMP [cytosol] + 2 H+ [cytosol] + PPi [cytosol] + strcoa [cytosol]. fatty-acid-CoA ligase (octadecanoate transport via vectoral Co-A coupling) (EC 6.2.1.2, 6.2.1.3), encoded by k141_18106_168_1709.
- ATP [cytosol] + CoA [cytosol] + H+ [extracellular space] + octadecenoate [extracellular space] → AMP [cytosol] + H+ [cytosol] + PPi [cytosol] + Octadecenoyl-CoA [cytosol]. fatty-acid-CoA ligase (octadecenoate transport via vectoral Co-A coupling) (EC 6.2.1.2, 6.2.1.3), encoded by k141_18106_168_1709.
- ATP [cytosol] + CoA [cytosol] + H+ [extracellular space] + Hexanoate [extracellular space] → AMP [cytosol] + 2 H+ [cytosol] + PPi [cytosol] + Hexanoyl-CoA [cytosol]. fatty-acid-CoA ligase (hexanoate transport via vectoral Co-A coupling) (EC 6.2.1.2, 6.2.1.3), encoded by k141_18106_168_1709.
- ATP [cytosol] + CoA [cytosol] + H+ [extracellular space] + octanoate [extracellular space] → AMP [cytosol] + 2 H+ [cytosol] + PPi [cytosol] + Octanoyl-CoA [cytosol]. fatty-acid-CoA ligase (octanoate transport via vectoral Co-A coupling) (EC 6.2.1.2, 6.2.1.3), encoded by k141_18106_168_1709.
- ATP + CoA + octanoate → AMP + H+ + PPi + Octanoyl-CoA in the cytosol. octanoyl-CoA ligase (EC 6.2.1.2, 6.2.1.3), encoded by k141_18106_168_1709.
- ATP + CoA + octadecynoate → AMP + PPi + Octadecynoyl-CoA in the cytosol. fatty-acid--CoA ligase (octadecynoate) (EC 6.2.1.2, 6.2.1.3), encoded by k141_18106_168_1709.
- ATP + CoA + ocdca → AMP + H+ + PPi + strcoa in the cytosol. acyl-coenzyme A ligase (EC 6.2.1.2, 6.2.1.3), encoded by k141_18106_168_1709.
- ATP + CoA + ddca → AMP + H+ + PPi + Lauroyl-CoA in the cytosol. acyl-coenzyme A ligase (EC 6.2.1.2, 6.2.1.3), encoded by k141_18106_168_1709.
- ATP + CoA + Decanoate → AMP + H+ + PPi + Decanoyl-CoA in the cytosol. fatty-acid--CoA ligase (decanoate), peroxisomal (EC 6.2.1.2, 6.2.1.3), encoded by k141_18106_168_1709.
- ATP + CoA + Fatty acid (Iso-C16:1) ⇌ AMP + H+ + PPi + Iso-C16:1 CoA in the cytosol. fatty-acid--CoA ligase (Iso-C16:1) (EC 6.2.1.2, 6.2.1.3), encoded by k141_18106_168_1709.
- ATP + CoA + Fatty acid (Anteiso-C17:1) ⇌ AMP + H+ + PPi + Anteiso-C17:1 CoA in the cytosol. fatty-acid--CoA ligase (anteiso-C17:1) (EC 6.2.1.2, 6.2.1.3), encoded by k141_18106_168_1709.
- ATP + CoA + Fatty acid (Iso-C17:1) ⇌ AMP + H+ + PPi + Iso-C17:1 CoA in the cytosol. fatty-acid--CoA ligase (Iso-C17:1) (EC 6.2.1.2, 6.2.1.3), encoded by k141_18106_168_1709.
- ATP + CoA + fa1 → AMP + PPi + Iso-C14:0 CoA in the cytosol. fatty-acid--CoA ligase (Iso-C14:0) (EC 6.2.1.2, 6.2.1.3), encoded by k141_18106_168_1709.
- ATP + CoA + fa4 → AMP + PPi + Anteiso-C15:0 CoA in the cytosol. fatty-acid--CoA ligase (anteiso-C15:0) (EC 6.2.1.2, 6.2.1.3), encoded by k141_18106_168_1709.
- ATP + CoA + fa3 → AMP + PPi + Iso-C15:0 CoA in the cytosol. fatty-acid--CoA ligase (Iso-C15:0) (EC 6.2.1.2, 6.2.1.3), encoded by k141_18106_168_1709.
- ATP + CoA + fa6 → AMP + PPi + Iso-C16:0 CoA in the cytosol. fatty-acid--CoA ligase (Iso-C16:0) (EC 6.2.1.2, 6.2.1.3), encoded by k141_18106_168_1709.
- ATP + CoA + fa11 → AMP + PPi + Iso-C17:0 CoA in the cytosol. fatty-acid--CoA ligase (Iso-C17:0) (EC 6.2.1.2, 6.2.1.3), encoded by k141_18106_168_1709.
- ATP + CoA + Oleate → AMP + H+ + PPi + cis-octadec-9-enoyl-coa in the cytosol. acyl coa transferase (c18:1(c9)) (EC 6.2.1.2, 6.2.1.3), encoded by k141_18106_168_1709.

Subsystem: PWY-8279